Pathway: Degradation of aromatic compounds - Methanobrevibacter sp. TLL-48-HuF1
KEGG pathway metv01220
Organism: Methanobrevibacter sp. TLL-48-HuF1 (Prokaryotes > Archaea > Methanobacteriota > Methanobrevibacter)
The steps and any description are KEGG's general ones. This genome's genes are matched to them by orthology.
Class: Pathway map

Microorganisms are known to be capable of degrading diverse chemical substances including man-made chemicals in the environment that are mostly aromatic compounds. This diagram illustrates combination patterns of reaction modules for biodegradation of aromatic compounds, consisting of three main types of ring dihydroxylation modules, followed by meta- or ortho-cleavage modules, together with an optional preprocessing module for converting methyl group to carboxyl group on the aromatic ring.

Reactions
  2-Hydroxymuconate <=> gamma-Oxalocrotonate (R03966, EC 5.3.2.6). Catalysed by 4-oxalocrotonate tautomerase: K4897_04010.
  2-Hydroxy-5-methyl-cis,cis-muconate <=> 2-Oxo-5-methyl-cis-muconate (R05389, EC 5.3.2.6). Catalysed by 4-oxalocrotonate tautomerase: K4897_04010.
  Phenol => 4-Hydroxybenzoate. 4-Hydroxybenzoate <=> Phenol + CO2 (R01238, EC 4.1.1.61). Catalysed by flavin prenyltransferase: K4897_01650.
